Pathway: Biosynthesis of secondary metabolites - Ptychodera flava (part 2 of 3)
KEGG pathway pfll01110
Organism: Ptychodera flava (Eukaryotes > Animals > other Deuterostomes > Hemichordates)
Projected from a reference pathway through KEGG orthologs, so not all of it need apply to this organism.

[Further reactions]
- Very-long-chain acyl-CoA + Malonyl-CoA <=> Very-long-chain 3-oxoacyl-CoA. Very-long-chain acyl-CoA + Malonyl-CoA <=> Very-long-chain 3-oxoacyl-CoA + CO2 + CoA (R10825, EC 2.3.1.199). Catalysed by elongation of very long chain fatty acids protein 6: 139123183; elongation of very long chain fatty acids protein 5: 139123182; elongation of very long chain fatty acids protein 4: 139134511, 139134521, 139138620; elongation of very long chain fatty acids protein 7: 139138621.
- Malonyl-CoA <=> Dodecanoyl-[acyl-carrier protein]. Malonyl-CoA + Acetyl-CoA <=> Dodecanoyl-[acyl-carrier protein] (R11671). Catalysed by [acyl-carrier-protein] S-malonyltransferase: 139147259.
- 4-Hydroxybenzoate + all-trans-Nonaprenyl diphosphate <=> 3-Nonaprenyl-4-hydroxybenzoate. all-trans-Nonaprenyl diphosphate + 4-Hydroxybenzoate <=> Diphosphate + 3-Nonaprenyl-4-hydroxybenzoate (R07273, EC 2.5.1.39). Catalysed by 4-hydroxybenzoate polyprenyltransferase: 139131445, 139131559.
- (9Z,12Z,15Z)-Octadecatrienoic acid <=> Stearidonic acid. (9Z,12Z,15Z)-Octadecatrienoic acid + Reduced acceptor + Oxygen <=> Stearidonic acid + Acceptor + 2 H2O (R07861, EC 1.14.19.-). Catalysed by acyl-CoA 6-desaturase (Delta-6 desaturase): 139143304, 139143924.
- L-Aspartate <=> Oxaloacetate. L-Aspartate + 2-Oxoglutarate <=> Oxaloacetate + L-Glutamate (R00355, EC 2.6.1.1). Catalysed by aspartate aminotransferase, cytoplasmic: 139120818; aspartate aminotransferase, mitochondrial: 139147706.
- Pyruvate <=> Phosphoenolpyruvate. ATP + Pyruvate <=> ADP + Phosphoenolpyruvate (R00200, EC 2.7.1.40). Catalysed by pyruvate kinase: 139123538.
- Pyruvate <=> Acetyl-CoA. Pyruvate + CoA + NAD+ <=> Acetyl-CoA + CO2 + NADH + H+ (R00209, EC 1.2.1.104). Catalysed by pyruvate dehydrogenase E1 component subunit alpha: 139130973, 139130974, 139142722; pyruvate dehydrogenase E1 component subunit beta: 139135941; dihydrolipoyl dehydrogenase: 139135406; pyruvate dehydrogenase E2 component (dihydrolipoyllysine-residue acetyltransferase): 139116135, 139125249.
- Oxaloacetate <=> Phosphoenolpyruvate. GTP + Oxaloacetate <=> GDP + Phosphoenolpyruvate + CO2 (R00431, EC 4.1.1.32). Catalysed by phosphoenolpyruvate carboxykinase (GTP): 139148324.
- Oxaloacetate <=> Phosphoenolpyruvate. ITP + Oxaloacetate <=> IDP + Phosphoenolpyruvate + CO2 (R00726, EC 4.1.1.32). Catalysed by phosphoenolpyruvate carboxykinase (GTP): 139148324.
- Caffeate <=> Caffeoyl-CoA. ATP + Caffeate + CoA <=> AMP + Diphosphate + Caffeoyl-CoA (R01943, EC 6.2.1.12). Catalysed by 4-coumarate--CoA ligase: 139118230, 139118245, 139148059, 139148060, 139148061, 139148062, 139150914.
- Ferulate <=> Feruloyl-CoA. ATP + Ferulate + CoA <=> AMP + Diphosphate + Feruloyl-CoA (R02194, EC 6.2.1.12). Catalysed by 4-coumarate--CoA ligase: 139118230, 139118245, 139148059, 139148060, 139148061, 139148062, 139150914.
- Sinapyl alcohol <=> Syringyl lignin (R03919, EC 1.11.1.7). Catalysed by peroxiredoxin 6: 139114109.
- Sinapate <=> Sinapoyl-CoA. ATP + Sinapate + CoA <=> AMP + Diphosphate + Sinapoyl-CoA (R02221, EC 6.2.1.12). Catalysed by 4-coumarate--CoA ligase: 139118230, 139118245, 139148059, 139148060, 139148061, 139148062, 139150914.
- 5-Hydroxyferulic acid <=> 5-Hydroxyferuloyl-CoA. 5-Hydroxyferulic acid + CoA + ATP <=> 5-Hydroxyferuloyl-CoA + AMP + Diphosphate (R06583, EC 6.2.1.12). Catalysed by 4-coumarate--CoA ligase: 139118230, 139118245, 139148059, 139148060, 139148061, 139148062, 139150914.
- 3,4-Dihydroxy-L-phenylalanine <=> Dopamine. 3,4-Dihydroxy-L-phenylalanine <=> Dopamine + CO2 (R02080, EC 4.1.1.28). Catalysed by aromatic-L-amino-acid/L-tryptophan decarboxylase: 139114595.
- Dopamine <=> 3,4-Dihydroxyphenylacetaldehyde. Dopamine + H2O + Oxygen <=> 3,4-Dihydroxyphenylacetaldehyde + Ammonia + Hydrogen peroxide (R04300, EC 1.4.3.4). Catalysed by monoamine oxidase: 139118418, 139131369, 139131477, 139147010, 139147011, 139147494, 139147495, 139147497, 139147498, 139147499, 139147504, 139147935, 139151661.
- L-Tyrosine <=> 3,4-Dihydroxy-L-phenylalanine. L-Tyrosine + Oxygen <=> 3,4-Dihydroxy-L-phenylalanine + H2O (R00731, EC 1.14.18.1). Catalysed by tyrosinase: 139139674, 139140771, 139140869, 139140870, 139141114, 139141305.
- L-Tyrosine <=> 3-(4-Hydroxyphenyl)pyruvate. L-Tyrosine + 2-Oxoglutarate <=> 3-(4-Hydroxyphenyl)pyruvate + L-Glutamate (R00734, EC 2.6.1.1, 2.6.1.5). Catalysed by tyrosine aminotransferase: 139147995, 139148003; aspartate aminotransferase, cytoplasmic: 139120818; aspartate aminotransferase, mitochondrial: 139147706.
- L-Tyrosine <=> Tyramine. L-Tyrosine <=> Tyramine + CO2 (R00736, EC 4.1.1.28). Catalysed by aromatic-L-amino-acid/L-tryptophan decarboxylase: 139114595.
- Tyramine <=> Dopamine. Tyramine + Oxygen + NADH + H+ <=> Dopamine + NAD+ + H2O (R02383, EC 1.14.18.1). Catalysed by tyrosinase: 139139674, 139140771, 139140869, 139140870, 139141114, 139141305.
- L-Tyrosine <=> 3,4-Dihydroxy-L-phenylalanine. L-Tyrosine + Tetrahydrobiopterin + Oxygen <=> 3,4-Dihydroxy-L-phenylalanine + 4a-Hydroxytetrahydrobiopterin (R07212, EC 1.14.16.2). Catalysed by tyrosine 3-monooxygenase: 139118381.
- Coniferyl alcohol <=> Guaiacyl lignin (R02596, EC 1.11.1.7). Catalysed by peroxiredoxin 6: 139114109.
- 4-Coumaryl alcohol <=> p-Hydroxyphenyl lignin (R04007, EC 1.11.1.7). Catalysed by peroxiredoxin 6: 139114109.
- Dimethylallyl diphosphate <=> tRNA containing 6-isopentenyladenosine. Dimethylallyl diphosphate + tRNA adenine <=> Diphosphate + tRNA containing 6-isopentenyladenosine (R01122, EC 2.5.1.75). Catalysed by tRNA dimethylallyltransferase: 139134077.
- Menaquinol <=> 2,3-Epoxymenaquinone. 2,3-Epoxymenaquinone + Gla protein + H2O <=> Menaquinol + Gla protein precursor + CO2 + Oxygen (R09991, EC 4.1.1.90). Catalysed by vitamin K-dependent gamma-carboxylase: 139123148.
- Menaquinone <=> 2,3-Epoxymenaquinone. 2,3-Epoxymenaquinone + Dithiothreitol <=> Menaquinone + Oxidized dithiothreitol + H2O (R09992, EC 1.17.4.4). Catalysed by vitamin-K-epoxide reductase (warfarin-sensitive): 139145698, 139145699.
- Phylloquinone <=> Vitamin K1 epoxide. Phylloquinone + Oxidized dithiothreitol + H2O <=> Vitamin K1 epoxide + Dithiothreitol (R03511, EC 1.17.4.4). Catalysed by vitamin-K-epoxide reductase (warfarin-sensitive): 139145698, 139145699.
- Phylloquinol <=> Vitamin K1 epoxide. Gla protein + Vitamin K1 epoxide + H2O <=> Gla protein precursor + Phylloquinol + CO2 + Oxygen (R05144, EC 4.1.1.90). Catalysed by vitamin K-dependent gamma-carboxylase: 139123148.
- L-Histidine <=> Histamine. L-Histidine <=> Histamine + CO2 (R01167, EC 4.1.1.22). Catalysed by histidine decarboxylase: 139124896.
- L-Glutamate <=> 2-Oxoglutarate. 2 L-Glutamate + NAD+ <=> L-Glutamine + 2-Oxoglutarate + NADH + H+ (R00093, EC 1.4.1.14). Catalysed by glutamate synthase (NADH): 139141801.
- 2-Oxoglutarate <=> Succinyl-CoA. 2-Oxoglutarate + CoA + NAD+ <=> Succinyl-CoA + CO2 + NADH + H+ (R08549, EC 1.2.1.105). Catalysed by 2-oxoglutarate dehydrogenase E1 component: 139122582; dihydrolipoyl dehydrogenase: 139135406; 2-oxoglutarate dehydrogenase E2 component (dihydrolipoamide succinyltransferase): 139149750.
- L-Glutamate <=> L-Glutamyl 5-phosphate. ATP + L-Glutamate <=> ADP + L-Glutamyl 5-phosphate (R00239, EC 2.7.2.11). Catalysed by delta-1-pyrroline-5-carboxylate synthetase: 139119747.
- L-Glutamate <=> N-Acetyl-L-glutamate. Acetyl-CoA + L-Glutamate <=> CoA + N-Acetyl-L-glutamate (R00259, EC 2.3.1.1). Catalysed by N-acetylglutamate synthase: 139143436.
- Uroporphyrinogen I <=> Coproporphyrinogen I. Uroporphyrinogen I <=> Coproporphyrinogen I + 4 CO2 (R04972, EC 4.1.1.37). Catalysed by uroporphyrinogen decarboxylase: 139138871.
- Coproporphyrinogen III <=> Coproporphyrin III. Coproporphyrinogen III + 3 Oxygen <=> Coproporphyrin III + 3 Hydrogen peroxide (R04178, EC 1.3.3.15). Catalysed by protoporphyrinogen/coproporphyrinogen III oxidase: 139129317, 139130031, 139130073.
- Heme <=> Heme O. Heme + H2O + trans,trans-Farnesyl diphosphate <=> Heme O + Diphosphate (R07411, EC 2.5.1.141). Catalysed by heme o synthase: 139151122.
- Heme O <=> Heme A. Heme O + H2O + 2 Acceptor <=> Heme A + 2 Reduced acceptor (R07412, EC 1.17.99.9). Catalysed by heme a synthase: 139120200.
- 3-Phospho-D-glycerate <=> 3-Phospho-D-glyceroyl phosphate. ATP + 3-Phospho-D-glycerate <=> ADP + 3-Phospho-D-glyceroyl phosphate (R01512, EC 2.7.2.3). Catalysed by phosphoglycerate kinase: 139131015.
- 3-Phospho-D-glycerate <=> 3-Phosphonooxypyruvate. 3-Phospho-D-glycerate + NAD+ <=> 3-Phosphonooxypyruvate + NADH + H+ (R01513, EC 1.1.1.95). Catalysed by D-3-phosphoglycerate dehydrogenase / 2-oxoglutarate reductase: 139141042, 139144841.
- L-Serine <=> Pyruvate. L-Serine <=> Pyruvate + Ammonia (R00220, EC 4.3.1.17, 4.3.1.19). Catalysed by threonine dehydratase: 139138383; L-serine/L-threonine ammonia-lyase: 139144786.
- L-Serine <=> O-Phospho-L-serine. O-Phospho-L-serine + H2O <=> L-Serine + Orthophosphate (R00582, EC 3.1.3.3). Catalysed by phosphoserine phosphatase: 139145600.
- O-Phospho-L-serine <=> 3-Phosphonooxypyruvate. O-Phospho-L-serine + 2-Oxoglutarate <=> 3-Phosphonooxypyruvate + L-Glutamate (R04173, EC 2.6.1.52). Catalysed by phosphoserine aminotransferase: 139123541.
- L-Serine <=> L-Cysteine. L-Serine + Hydrogen sulfide <=> L-Cysteine + H2O (R00891, EC 4.2.1.22). Catalysed by cystathionine beta-synthase: 139116215.
- L-Serine <=> L-Cystathionine. L-Serine + L-Homocysteine <=> L-Cystathionine + H2O (R01290, EC 4.2.1.22). Catalysed by cystathionine beta-synthase: 139116215.
- L-Cystathionine <=> L-Cysteine. L-Cystathionine + H2O <=> L-Cysteine + Ammonia + 2-Oxobutanoate (R01001, EC 4.4.1.1). Catalysed by cystathionine gamma-lyase: 139139328, 139139401, 139147037, 139147681, 139147683.
- L-Cystathionine <=> L-Homocysteine. L-Cystathionine + H2O <=> L-Homocysteine + Ammonia + Pyruvate (R01286, EC 4.4.1.13). Catalysed by kynurenine---oxoglutarate transaminase / cysteine-S-conjugate beta-lyase / glutamine---phenylpyruvate transaminase: 139114713.
- L-Homocysteine <=> L-Methionine. 5-Methyltetrahydrofolate + L-Homocysteine <=> Tetrahydrofolate + L-Methionine (R00946, EC 2.1.1.13). Catalysed by 5-methyltetrahydrofolate--homocysteine methyltransferase: 139148886.
- 2-Oxo-5-methylthiopentanoic acid <=> Homomethionine. 2-Oxo-5-methylthiopentanoic acid + L-Amino acid <=> Homomethionine + 2-Oxo acid (R08622, EC 2.6.1.-). Catalysed by branched-chain amino acid aminotransferase: 139134777.
- L-Homocysteine <=> L-Methionine. Betaine + L-Homocysteine <=> N,N-Dimethylglycine + L-Methionine (R02821, EC 2.1.1.5). Catalysed by betaine-homocysteine S-methyltransferase: 139121850, 139133372, 139133941, 139133968, 139133978, 139133986, 139134005, 139140876, 139140901, 139141733, 139142385, 139142397, 139142398, 139142400, 139142401, 139142402, 139142403, 139142412, 139142414, 139142415, 139142417, 139142418.
- L-Homocysteine <=> L-Methionine. S-Methyl-L-methionine + L-Homocysteine <=> 2 L-Methionine (R11063, EC 2.1.1.10). Catalysed by homocysteine S-methyltransferase: 139119267, 139119268, 139133388, 139133944, 139134015, 139134739, 139142405, 139142416.
- D-Glycerate <=> 2-Phospho-D-glycerate. D-Glycerate + ATP <=> 2-Phospho-D-glycerate + ADP (R08572, EC 2.7.1.165). Catalysed by glycerate 2-kinase: 139135370.
- 2-Phospho-D-glycerate <=> Phosphoenolpyruvate. 2-Phospho-D-glycerate <=> Phosphoenolpyruvate + H2O (R00658, EC 4.2.1.11). Catalysed by enolase 1/2/3: 139137605; enolase 4: 139120610.
- 2-Phospho-D-glycerate <=> 3-Phospho-D-glycerate (R01518, EC 5.4.2.12). Catalysed by 2,3-bisphosphoglycerate-independent phosphoglycerate mutase: 139119940.
- Ammonia <=> L-Glutamine. L-Glutamine + H2O <=> L-Glutamate + Ammonia (R00256, EC 3.5.1.2, 6.3.5.5). Catalysed by glutaminase: 139120238; carbamoyl-phosphate synthase / aspartate carbamoyltransferase / dihydroorotase: 139133855.
- L-Proline <=> (S)-1-Pyrroline-5-carboxylate. L-Proline + NAD+ <=> (S)-1-Pyrroline-5-carboxylate + NADH + H+ (R01248, EC 1.5.1.2). Catalysed by pyrroline-5-carboxylate reductase: 139116143.
- L-Proline <=> (S)-1-Pyrroline-5-carboxylate. L-Proline + NADP+ <=> (S)-1-Pyrroline-5-carboxylate + NADPH + H+ (R01251, EC 1.5.1.2). Catalysed by pyrroline-5-carboxylate reductase: 139116143.
- L-Proline <=> (S)-1-Pyrroline-5-carboxylate. L-Proline + Quinone <=> (S)-1-Pyrroline-5-carboxylate + Hydroquinone (R01253, EC 1.5.5.2). Catalysed by proline dehydrogenase: 139145813.
- ATP + Glycerol <=> ADP + sn-Glycerol 3-phosphate (R00847, EC 2.7.1.30). Catalysed by glycerol kinase: 139125932.
- Links sn-Glycerol 3-phosphate and Glycerol. sn-Glycerol 3-phosphate + H2O <=> Glycerol + Orthophosphate (R00841, EC 3.1.3.21). Catalysed by (DL)-glycerol-3-phosphatase: 139118065.
- ATP + Glycerone <=> ADP + Glycerone phosphate (R01011, EC 2.7.1.29). Catalysed by triose/dihydroxyacetone kinase / FAD-AMP lyase (cyclizing): 139140961.
- ADP <=> ATP. ATP + H2O <=> ADP + Orthophosphate (R00086, EC 3.6.1.15, 3.6.1.5, 3.6.1.-). Catalysed by adenosinetriphosphatase: 139119616; apyrase: 139119920, 139119925, 139120627; nucleoside-triphosphatase: 139149729.
- ATP + 1-Acylglycerol <=> ADP + 1-Acyl-sn-glycerol 3-phosphate (R02757, EC 2.7.1.94). Catalysed by acylglycerol kinase: 139131040, 139131085.
- Links 1-Acylglycerol and Glycerol. 1-Acylglycerol + H2O <=> Glycerol + Fatty acid (R01351, EC 3.1.1.23). Catalysed by acylglycerol lipase: 139134757; abhydrolase domain-containing protein 16A: 139152443.
- Links Glycerol and D-Glyceraldehyde. Glycerol + NAD+ <=> D-Glyceraldehyde + NADH + H+ (R01036, EC 1.1.1.21). Catalysed by aldehyde reductase: 139114947, 139114956, 139114968, 139119618, 139119965, 139119966, 139119968, 139119969, 139120490, 139120491, 139129667, 139134850, 139135619.
- Links D-Glyceraldehyde and D-Glycerate. D-Glyceraldehyde + NAD+ + H2O <=> D-Glycerate + NADH + H+ (R01752, EC 1.2.1.3). Catalysed by aldehyde dehydrogenase (NAD+): 139122787, 139143560, 139143561, 139143563, 139143576; aldehyde dehydrogenase family 9 member A1: 139114435; aldehyde dehydrogenase family 7 member A1: 139121057.
- Links Triacylglycerol and 1,2-Diacyl-sn-glycerol. Triacylglycerol + H2O <=> 1,2-Diacyl-sn-glycerol + Fatty acid (R02250, EC 3.1.1.3). Catalysed by pancreatic triacylglycerol lipase: 139117370, 139118234, 139118388, 139118541, 139118545, 139118547, 139138471, 139148143, 139148144, 139150300; pancreatic lipase-related protein 2: 139138428; pancreatic lipase-related protein 3: 139118543.
- 1,2-Diacyl-sn-glycerol <=> Phosphatidate. Phosphatidate + H2O <=> 1,2-Diacyl-sn-glycerol + Orthophosphate (R02239, EC 3.1.3.4). Catalysed by phospholipid phosphatase: 139138214, 139138216, 139138217, 139138489, 139140615, 139140616, 139140629, 139140630, 139140631; phosphatidate phosphatase LPIN: 139115076; diacylglycerol diphosphate phosphatase / phosphatidate phosphatase: 139119767.
- Phosphatidylserine <=> Phosphatidylethanolamine. Phosphatidylserine <=> Phosphatidylethanolamine + CO2 (R02055, EC 4.1.1.65). Catalysed by phosphatidylserine decarboxylase: 139145691.
- Phosphatidylethanolamine <=> Phosphatidate. Phosphatidylethanolamine + H2O <=> Ethanolamine + Phosphatidate (R02051, EC 3.1.4.4). Catalysed by phospholipase D1/2: 139118720; phospholipase D3/4: 139117070, 139117635.
- Phosphatidate <=> CDP-diacylglycerol. CTP + Phosphatidate <=> Diphosphate + CDP-diacylglycerol (R01799, EC 2.7.7.41). Catalysed by phosphatidate cytidylyltransferase: 139123015.
- Phosphatidylcholine <=> Phosphatidate. Phosphatidylcholine + H2O <=> Phosphatidate + Choline (R01310, EC 3.1.4.4). Catalysed by phospholipase D1/2: 139118720; phospholipase D3/4: 139117070, 139117635.
- Phosphatidate <=> 1-Acyl-sn-glycerol 3-phosphate. Phosphatidate + CoA <=> 1-Acyl-sn-glycerol 3-phosphate + Acyl-CoA (R02241, EC 2.3.1.51). Catalysed by lysophosphatidate acyltransferase: 139114021, 139114022, 139134610; lysocardiolipin and lysophospholipid acyltransferase: 139150496; lysophospholipid acyltransferase 1/2: 139115908, 139140125, 139140126, 139140127, 139140128, 139140129, 139140130, 139140132, 139140134, 139140135; lysophosphatidic acid acyltransferase / lysophosphatidylinositol acyltransferase: 139142015; lysophosphatidiate acyltransferase: 139134024, 139134110.
- 1,2-Diacyl-sn-glycerol <=> Phosphatidate. ATP + 1,2-Diacyl-sn-glycerol <=> ADP + Phosphatidate (R02240, EC 2.7.1.107). Catalysed by diacylglycerol kinase (ATP): 139115546, 139117353, 139118772, 139118843, 139151873, 139151885.
- Links Triacylglycerol and 1,2-Diacyl-sn-glycerol. Triacylglycerol + CoA <=> 1,2-Diacyl-sn-glycerol + Acyl-CoA (R02251, EC 2.3.1.20). Catalysed by diacylglycerol O-acyltransferase 1: 139148489.
- Phosphatidylcholine <=> (9Z,12Z,15Z)-Octadecatrienoic acid. Phosphatidylcholine + H2O <=> 1-Acyl-sn-glycero-3-phosphocholine + (9Z,12Z,15Z)-Octadecatrienoic acid (R07859, EC 3.1.1.4). Catalysed by secretory phospholipase A2: 139114980, 139116671, 139116672, 139117787, 139119188, 139119404, 139119412, 139121102, 139121108, 139121293, 139121879, 139123237, 139131839, 139144782, 139147221, 139148031; phospholipase B1, membrane-associated: 139150007, 139150008, 139150733; calcium-independent phospholipase A2: 139151833; HRAS-like suppressor 3: 139132473.
- Phosphatidylcholine <=> (9Z,12Z,15Z)-Octadecatrienoic acid. Phosphatidylcholine + H2O <=> 2-Acyl-sn-glycero-3-phosphocholine + (9Z,12Z,15Z)-Octadecatrienoic acid (R07860, EC 3.1.1.32). Catalysed by HRAS-like suppressor 3: 139132473.
- Phosphatidylethanolamine <=> 1,2-Diacyl-sn-glycerol. Phosphatidylethanolamine + H2O <=> 1,2-Diacyl-sn-glycerol + Ethanolamine phosphate (R02052, EC 3.1.4.62). Catalysed by ceramide phosphoethanolamine synthase / phosphatidylethanolamine phospholipase C: 139122649, 139122650, 139122659, 139122720, 139122968, 139122973, 139131667.
- Phosphatidylethanolamine <=> Phosphatidyl-N-methylethanolamine. S-Adenosyl-L-methionine + Phosphatidylethanolamine <=> S-Adenosyl-L-homocysteine + Phosphatidyl-N-methylethanolamine (R02056, EC 2.1.1.17). Catalysed by phosphatidylethanolamine/phosphatidyl-N-methylethanolamine N-methyltransferase: 139117626.
- Phosphatidyl-N-methylethanolamine <=> Phosphatidyl-N-dimethylethanolamine. S-Adenosyl-L-methionine + Phosphatidyl-N-methylethanolamine <=> S-Adenosyl-L-homocysteine + Phosphatidyl-N-dimethylethanolamine (R03424, EC 2.1.1.71). Catalysed by phosphatidylethanolamine/phosphatidyl-N-methylethanolamine N-methyltransferase: 139117626.
- Phosphatidyl-N-dimethylethanolamine <=> Phosphatidylcholine. S-Adenosyl-L-methionine + Phosphatidyl-N-dimethylethanolamine <=> S-Adenosyl-L-homocysteine + Phosphatidylcholine (R01320, EC 2.1.1.71). Catalysed by phosphatidylethanolamine/phosphatidyl-N-methylethanolamine N-methyltransferase: 139117626.
- Phosphatidylethanolamine <=> 1,2-Diacyl-sn-glycerol. CDP-ethanolamine + 1,2-Diacyl-sn-glycerol <=> CMP + Phosphatidylethanolamine (R02057, EC 2.7.8.1). Catalysed by ethanolaminephosphotransferase: 139134040; choline/ethanolamine phosphotransferase: 139138539, 139141900, 139142155, 139147976.
- Phosphatidylserine <=> Phosphatidylethanolamine. Phosphatidylethanolamine + L-Serine <=> Phosphatidylserine + Ethanolamine (R07376, EC 2.7.8.29). Catalysed by phosphatidylserine synthase 2: 139136135.
- ADP <=> ATP. ATP + NDP <=> ADP + Nucleoside triphosphate (R00331, EC 2.7.4.6). Catalysed by nucleoside-diphosphate kinase: 139119385, 139131627, 139132996; adenylate/nucleoside-diphosphate kinase: 139141845.
- L-Ornithine <=> L-Glutamate 5-semialdehyde. L-Ornithine + 2-Oxoglutarate <=> L-Glutamate 5-semialdehyde + L-Glutamate (R00667, EC 2.6.1.13). Catalysed by ornithine--oxo-acid transaminase: 139120872.
- L-Glutamate 5-semialdehyde <=> L-Glutamyl 5-phosphate. L-Glutamate 5-semialdehyde + Orthophosphate + NADP+ <=> L-Glutamyl 5-phosphate + NADPH + H+ (R03313, EC 1.2.1.41). Catalysed by delta-1-pyrroline-5-carboxylate synthetase: 139119747.
- L-Ornithine <=> Putrescine. L-Ornithine <=> Putrescine + CO2 (R00670, EC 4.1.1.17). Catalysed by ornithine decarboxylase: 139133965, 139134163.
- S-Adenosylmethioninamine + Putrescine <=> Spermidine. S-Adenosylmethioninamine + Putrescine <=> 5'-Methylthioadenosine + Spermidine (R01920, EC 2.5.1.16). Catalysed by spermidine synthase: 139136540.
- sn-Glycerol 3-phosphate <=> Glycerone phosphate. sn-Glycerol 3-phosphate + NAD+ <=> Glycerone phosphate + NADH + H+ (R00842, EC 1.1.1.8). Catalysed by glycerol-3-phosphate dehydrogenase (NAD+): 139128522.
- sn-Glycerol 3-phosphate <=> Glycerone phosphate. sn-Glycerol 3-phosphate + FAD <=> Glycerone phosphate + FADH2 (R00848, EC 1.1.5.3). Catalysed by glycerol-3-phosphate dehydrogenase: 139143916.
- sn-Glycerol 3-phosphate <=> 1-Acyl-sn-glycerol 3-phosphate. sn-Glycerol 3-phosphate + Acyl-CoA <=> 1-Acyl-sn-glycerol 3-phosphate + CoA (R00851, EC 2.3.1.15). Catalysed by glycerol-3-phosphate O-acyltransferase 1/2: 139120195; glycerol-3-phosphate O-acyltransferase 3/4: 139119856.
- D-Ribulose 5-phosphate <=> D-Xylulose 5-phosphate (R01529, EC 5.1.3.1). Catalysed by ribulose-phosphate 3-epimerase: 139124446.
- 4-Hydroxy-3-polyprenylbenzoate <=> 3,4-Dihydroxy-5-polyprenylbenzoate. 4-Hydroxy-3-polyprenylbenzoate + 2 Reduced [2Fe-2S] ferredoxin + Oxygen + 2 H+ <=> 3,4-Dihydroxy-5-polyprenylbenzoate + 2 Oxidized [2Fe-2S] ferredoxin + H2O (R08770, EC 1.14.15.45). Catalysed by 4-hydroxy-3-polyprenylbenzoate 5-hydroxylase / 2-methoxy-6-polyprenylphenol 4-hydroxylase: 139149194.
- 3,4-Dihydroxy-5-polyprenylbenzoate <=> 3-Methoxy-4-hydroxy-5-polyprenylbenzoate. 3,4-Dihydroxy-5-polyprenylbenzoate + S-Adenosyl-L-methionine <=> 3-Methoxy-4-hydroxy-5-polyprenylbenzoate + S-Adenosyl-L-homocysteine (R08771, EC 2.1.1.114). Catalysed by polyprenyldihydroxybenzoate methyltransferase / 3-demethylubiquinol 3-O-methyltransferase: 139142632.
- 3-Methoxy-4-hydroxy-5-polyprenylbenzoate <=> 2-Polyprenyl-6-methoxyphenol. 3-Methoxy-4-hydroxy-5-polyprenylbenzoate <=> 2-Polyprenyl-6-methoxyphenol + CO2 (R08772, EC 4.1.1.130). Catalysed by 4-hydroxy-3-methoxy-5-polyprenylbenzoate decarboxylase: 139152556.
- 2-Polyprenyl-6-methoxyphenol <=> 2-Polyprenyl-6-methoxy-1,4-benzoquinone. 2-Polyprenyl-6-methoxyphenol + Oxygen <=> 2-Polyprenyl-6-methoxy-1,4-benzoquinone + H2O (R08773, EC 1.14.13.-). Catalysed by 4-hydroxy-3-polyprenylbenzoate 5-hydroxylase / 2-methoxy-6-polyprenylphenol 4-hydroxylase: 139149194.
- 2-Polyprenyl-6-methoxy-1,4-benzoquinone <=> 2-Polyprenyl-3-methyl-6-methoxy-1,4-benzoquinone. 2-Polyprenyl-6-methoxy-1,4-benzoquinone + S-Adenosyl-L-methionine <=> 2-Polyprenyl-3-methyl-6-methoxy-1,4-benzoquinone + S-Adenosyl-L-homocysteine (R08774). Catalysed by 2-methoxy-6-polyprenyl-1,4-benzoquinol methylase: 139145207.
- 2-Polyprenyl-3-methyl-5-hydroxy-6-methoxy-1,4-benzoquinone <=> Ubiquinone. 2-Polyprenyl-3-methyl-5-hydroxy-6-methoxy-1,4-benzoquinone + S-Adenosyl-L-methionine <=> Ubiquinone + S-Adenosyl-L-homocysteine (R08781, EC 2.1.1.64). Catalysed by polyprenyldihydroxybenzoate methyltransferase / 3-demethylubiquinol 3-O-methyltransferase: 139142632.
- 2-Polyprenyl-3-methyl-6-methoxy-1,4-benzoquinone <=> 2-Polyprenyl-3-methyl-5-hydroxy-6-methoxy-1,4-benzoquinone. 2-Polyprenyl-3-methyl-6-methoxy-1,4-benzoquinone + NADH + Oxygen <=> 2-Polyprenyl-3-methyl-5-hydroxy-6-methoxy-1,4-benzoquinone + NAD+ + H2O (R13408, EC 1.14.13.253). Catalysed by 3-demethoxyubiquinone 3-hydroxylase (NADH): 139151736.
- D-Fructose 6-phosphate <=> D-Fructose 1,6-bisphosphate. ATP + D-Fructose 6-phosphate <=> ADP + D-Fructose 1,6-bisphosphate (R00756, EC 2.7.1.11). Catalysed by 6-phosphofructokinase 1: 139116206, 139145932.
- D-Fructose 1,6-bisphosphate <=> Glycerone phosphate + D-Glyceraldehyde 3-phosphate (R01068, EC 4.1.2.13). Catalysed by fructose-bisphosphate aldolase, class I: 139145690.
- D-Glyceraldehyde 3-phosphate <=> Glycerone phosphate (R01015, EC 5.3.1.1). Catalysed by triosephosphate isomerase (TIM): 139137608.
- D-Glyceraldehyde 3-phosphate <=> 3-Phospho-D-glyceroyl phosphate. D-Glyceraldehyde 3-phosphate + Orthophosphate + NAD+ <=> 3-Phospho-D-glyceroyl phosphate + NADH + H+ (R01061, EC 1.2.1.12). Catalysed by glyceraldehyde 3-phosphate dehydrogenase (phosphorylating): 139136889, 139136890, 139136892.
- D-Glyceraldehyde 3-phosphate + D-Fructose 6-phosphate <=> D-Erythrose 4-phosphate + D-Xylulose 5-phosphate. D-Fructose 6-phosphate + D-Glyceraldehyde 3-phosphate <=> D-Erythrose 4-phosphate + D-Xylulose 5-phosphate (R01067, EC 2.2.1.1). Catalysed by transketolase: 139135903.
- D-Glyceraldehyde 3-phosphate + Sedoheptulose 7-phosphate <=> D-Xylulose 5-phosphate + D-Ribose 5-phosphate. Sedoheptulose 7-phosphate + D-Glyceraldehyde 3-phosphate <=> D-Ribose 5-phosphate + D-Xylulose 5-phosphate (R01641, EC 2.2.1.1). Catalysed by transketolase: 139135903.
- D-Ribose 5-phosphate <=> 5-Phospho-alpha-D-ribose 1-diphosphate. ATP + D-Ribose 5-phosphate <=> AMP + 5-Phospho-alpha-D-ribose 1-diphosphate (R01049, EC 2.7.6.1). Catalysed by ribose-phosphate pyrophosphokinase: 139130751.
- D-Ribose 5-phosphate <=> D-Ribulose 5-phosphate (R01056, EC 5.3.1.6). Catalysed by ribose 5-phosphate isomerase A: 139120567.
- D-Glyceraldehyde 3-phosphate + Sedoheptulose 7-phosphate <=> D-Erythrose 4-phosphate + D-Fructose 6-phosphate. Sedoheptulose 7-phosphate + D-Glyceraldehyde 3-phosphate <=> D-Erythrose 4-phosphate + D-Fructose 6-phosphate (R08575, EC 2.2.1.2). Catalysed by transaldolase: 139151068.
- D-Fructose 6-phosphate <=> D-Fructose 1,6-bisphosphate. D-Fructose 1,6-bisphosphate + H2O <=> D-Fructose 6-phosphate + Orthophosphate (R00762, EC 3.1.3.11). Catalysed by fructose-1,6-bisphosphatase I: 139121701.
